Sulfur relay system - Bifidobacterium adolescentis 22L
KEGG pathway badl04122
Organism: Bifidobacterium adolescentis 22L (Prokaryotes > Bacteria > Actinomycetota > Bifidobacterium)
Projected from a reference pathway through KEGG orthologs, so not all of it need apply to this organism.
Class: Genetic Information Processing > Folding, sorting and degradation

Interactions and regulation (reference wiring, genes placed by orthology)
* Key: -> activation, -| inhibition, => induced expression, =| repressed expression, --- binding, -+- dissociation, ..> indirect effect, -/- lost interaction, ... state change.
* BADO_0100 [thiS] -> BADO_0099 [thiF]

Genes
* BADO_0100: thiamine biosynthesis protein ThiS [K03154]
* BADO_0099: thiamine biosynthesis protein ThiF [K03148; EC 2.7.7.73]
